Roseibacterium-elongatum (paromita98/RECONSTRUCTION-OF-GENOME-SCALE-METABOLIC-MODEL): glutaryl-CoA degradation
Organism: Roseicyclus elongatus
25 reactions and 7 genes.

reaction | equation | compartment | EC | gene rule | PMID
rxn00178_c0: Acetyl-CoA:acetyl-CoA C-acetyltransferase | 2 Acetyl-CoA <-> CoA + Acetoacetyl-CoA | cytosol | 2.3.1.9 | NZ_CP004372_1_2277660_2278862 or NZ_CP004372_1_3500904_3502112 or NZ_CP004372_1_807003_805837 or NZ_CP004372_1_977995_976835 | -
rxn01451_c0: (S)-3-Hydroxybutanoyl-CoA:NAD+ oxidoreductase | NAD + (S)-3-Hydroxybutyryl-CoA <-> H+ + NADH + Acetoacetyl-CoA | cytosol | 1.1.1.35 | NZ_CP004372_1_2295859_2297715 or NZ_CP004372_1_3503063_3505222 | -
rxn00874_c0: butanoyl-CoA:acetyl-CoA C-butanoyltransferase | Acetyl-CoA + Butyryl-CoA <-> CoA + 3-Oxohexanoyl-CoA | cytosol | 2.3.1.9, 2.3.1.16 | NZ_CP004372_1_2277660_2278862 | -
rxn03249_c0: (S)-Hydroxyhexanoyl-CoA:NAD+ oxidoreductase | NAD + (S)-Hydroxyhexanoyl-CoA <-> H+ + NADH + 3-Oxohexanoyl-CoA | cytosol | 1.1.1.35 | NZ_CP004372_1_2295859_2297715 or NZ_CP004372_1_3503063_3505222 | -
rxn01802_c0: Glutaryl-CoA:(acceptor) 2,3-oxidoreductase (decarboxylating) | H+ + FAD + Glutaryl-CoA -> CO2 + Crotonyl-CoA + FADH2 | cytosol | 1.3.8.6 | NZ_CP004372_1_2206599_2205436 | -
rxn02167_c0: (S)-3-Hydroxybutanoyl-CoA hydro-lyase | (S)-3-Hydroxybutyryl-CoA <-> H2O + Crotonyl-CoA | cytosol | 4.2.1.55 | - | -
rxn02168_c0: (3R)-3-Hydroxybutanoyl-CoA hydro-lyase | (R)-3-Hydroxybutanoyl-CoA <-> H2O + Crotonyl-CoA | cytosol | 4.2.1.55 | - | -
rxn03874_c0: rxn03874 | H2O + H+ + Crotonyl-CoA <-> 3-Hydroxybutanoyl-CoA | cytosol | 4.2.1.55 | - | -
rxn03239_c0: (S)-3-Hydroxyhexadecanoyl-CoA:NAD+ oxidoreductase | NAD + (S)-3-Hydroxyhexadecanoyl-CoA <-> H+ + NADH + 3-Oxopalmitoyl-CoA | cytosol | 1.1.1.35 | NZ_CP004372_1_2295859_2297715 or NZ_CP004372_1_3503063_3505222 | -
rxn03242_c0: (S)-3-Hydroxydodecanoyl-CoA:NAD+ oxidoreductase | NAD + (S)-3-Hydroxydodecanoyl-CoA <-> H+ + NADH + 3-Oxododecanoyl-CoA | cytosol | 1.1.1.35 | NZ_CP004372_1_2295859_2297715 or NZ_CP004372_1_3503063_3505222 | -
rxn03244_c0: (S)-Hydroxydecanoyl-CoA:NAD+ oxidoreductase | NAD + (S)-Hydroxydecanoyl-CoA <-> H+ + NADH + 3-Oxodecanoyl-CoA | cytosol | 1.1.1.35 | NZ_CP004372_1_2295859_2297715 or NZ_CP004372_1_3503063_3505222 | -
rxn03246_c0: (S)-Hydroxyoctanoyl-CoA:NAD+ oxidoreductase | NAD + (S)-Hydroxyoctanoyl-CoA <-> H+ + NADH + 3-Oxooctanoyl-CoA | cytosol | 1.1.1.35 | NZ_CP004372_1_2295859_2297715 or NZ_CP004372_1_3503063_3505222 | -
rxn03287_c0: 3alpha,7alpha,24-trihydroxy-5beta-cholestanoyl-CoA:NAD+ oxidoreductase | NAD + 3alpha,7alpha,24-Trihydroxy-5beta-cholestanoyl-CoA <-> H+ + NADH + 3alpha,7alpha-Dihydroxy-5beta-24-oxocholestanoyl-CoA | cytosol | 1.1.1.35 | NZ_CP004372_1_2295859_2297715 or NZ_CP004372_1_3503063_3505222 | -
rxn03289_c0: 3alpha,7alpha,12alpha,24-tetrahydroxy-5beta-cholestanoyl-CoA:NAD+ oxidoreductase | NAD + 3alpha,7alpha,12alpha,24-Tetrahydroxy-5beta-cholestanoyl-CoA <-> H+ + NADH + 3alpha,7alpha,12alpha-Trihydroxy-5beta-24-oxocholestanoyl-CoA | cytosol | 1.1.1.35 | NZ_CP004372_1_2295859_2297715 or NZ_CP004372_1_3503063_3505222 | -
rxn15495_c0: 3alpha,7alpha,12alpha,24-tetrahydroxy-5beta-cholestanoyl-CoA:NAD+ oxidoreductase | NAD + (24R,25R)-3alpha,7alpha,12alpha,24-Tetrahydroxy-5beta-cholestan-26- oyl-CoA <-> H+ + NADH + 3alpha,7alpha,12alpha-Trihydroxy-5beta-24-oxocholestanoyl-CoA | cytosol | 1.1.1.35 | NZ_CP004372_1_2295859_2297715 or NZ_CP004372_1_3503063_3505222 | -
rxn03860_c0: (3S)-3-Hydroxyacyl-CoA:NAD+ oxidoreductase | NAD + (Hydroxymethylphenyl)succinyl-CoA <-> H+ + NADH + Benzoylsuccinyl-CoA | cytosol | 1.1.1.35 | NZ_CP004372_1_2295859_2297715 or NZ_CP004372_1_3503063_3505222 | -
rxn04750_c0: (S)-3-hydroxyacyl-CoA:NAD+ oxidoreductase | H+ + NADH + 3-Oxoadipyl-CoA -> NAD + (3S)-3-Hydroxyadipyl-CoA | cytosol | 1.1.1.35 | NZ_CP004372_1_2295859_2297715 or NZ_CP004372_1_3503063_3505222 | -
rxn06037_c0: (3S)-3-Hydroxyacyl-CoA:NAD+ oxidoreductase | NAD + (S)-3-Hydroxyacyl-CoA <-> H+ + NADH + 3-Oxoacyl-CoA | cytosol | 1.1.1.35 | NZ_CP004372_1_2295859_2297715 or NZ_CP004372_1_3503063_3505222 | -
rxn06777_c0: (S)-3-Hydroxytetradecanoyl-CoA:NAD+ oxidoreductase | H+ + NADH + 3-Oxotetradecanoyl-CoA -> NAD + (S)-3-Hydroxytetradecanoyl-CoA | cytosol | 1.1.1.35 | NZ_CP004372_1_2295859_2297715 or NZ_CP004372_1_3503063_3505222 | -
rxn07680_c0: rxn07680 | NAD + 3-Hydroxy-OPC8-CoA <-> H+ + NADH + 3-Oxo-OPC8-CoA | cytosol | 1.1.1.35 | NZ_CP004372_1_2295859_2297715 or NZ_CP004372_1_3503063_3505222 | -
rxn07684_c0: rxn07684 | NAD + 3-Hydroxy-OPC6-CoA <-> H+ + NADH + 3-Oxo-OPC6-CoA | cytosol | 1.1.1.35 | NZ_CP004372_1_2295859_2297715 or NZ_CP004372_1_3503063_3505222 | -
rxn07688_c0: rxn07688 | NAD + 3-Hydroxy-OPC4-CoA <-> H+ + NADH + 3-Oxo-OPC4-CoA | cytosol | 1.1.1.35 | NZ_CP004372_1_2295859_2297715 or NZ_CP004372_1_3503063_3505222 | -
rxn07883_c0: 3-hydroxy-5-methylhex-4-enoyl-CoA:NAD+ oxidoreductase | NAD + 3-Hydroxy-5-methylhex-4-enoyl-CoA <-> H+ + NADH + 5-Methyl-3-oxo-4-hexenoyl-CoA | cytosol | 1.1.1.35 | NZ_CP004372_1_2295859_2297715 or NZ_CP004372_1_3503063_3505222 | -
rxn08700_c0: 3-hydroxyacyl-CoA dehydrogenase (3-oxooctadecanoyl-CoA) | NAD + (S)-3-Hydroxyoctadecanoyl-CoA -> H+ + NADH + 3-Oxostearoyl-CoA | cytosol | 1.1.1.35 | NZ_CP004372_1_2295859_2297715 or NZ_CP004372_1_3503063_3505222 | -
rxn15510_c0: 3-Hydroxy-2-methylpropanoate:NAD+ oxidoreductase | NAD + (2R)-3-hydroxy-2-methylpropanoate <-> H+ + NADH + (2S)-2-methyl-3-oxopropanoate | cytosol | 1.1.1.35 | NZ_CP004372_1_2295859_2297715 or NZ_CP004372_1_3503063_3505222 | -

Genes: NZ_CP004372_1_2277660_2278862, NZ_CP004372_1_3500904_3502112, NZ_CP004372_1_807003_805837, NZ_CP004372_1_977995_976835, NZ_CP004372_1_2295859_2297715, NZ_CP004372_1_3503063_3505222, NZ_CP004372_1_2206599_2205436